AGORA 1.03 Corynebacterium amycolatum SK46: Arginine and proline metabolism
Organism: Corynebacterium amycolatum SK46
16 reactions and 14 genes.

1. 1-Pyrroline-4-hydroxy-2-carboxylate aminohydrolase (decyclizing) (1P4H2CBXLAH)
   1-Pyrroline-4-hydroxy-2-carboxylate + Water + proton <-> 2,5-Dioxopentanoate + Ammonium  (cytosol)
   Genes: g.2252.peg.13

2. N-acetylornithine carbamoyltransferase (ACOCT)
   N(2)-acetyl-L-ornithine + Carbamoyl phosphate -> N-Acetyl-L-citrulline + hydrogenphosphate  (cytosol)
   Genes: 553204.6.peg.1940

3. acetylornithine transaminase (ACOTA), EC 2.6.1.11
   N(2)-acetyl-L-ornithine + 2-Oxoglutarate <-> 2-acetamido-5-oxopentanoate + L-glutamate(1-)  (cytosol)
   Genes: 553204.6.peg.1941

4. glutamate 5-kinase (GLU5K), EC 2.7.2.11
   ATP + L-glutamate(1-) -> ADP + L-Glutamate 5-phosphate  (cytosol)
   Genes: 553204.6.peg.1800

5. Glutamate-5-semialdehyde dehydrogenase, reversible (G5SDr)
   L-Glutamate 5-phosphate + proton + Nicotinamide adenine dinucleotide phosphate - reduced <-> L-Glutamate 5-semialdehyde + Nicotinamide adenine dinucleotide phosphate + hydrogenphosphate  (cytosol)
   Genes: 553204.6.peg.1797

6. ornithine transacetylase (ORNTAC), EC 2.3.1.35
   N(2)-acetyl-L-ornithine + L-glutamate(1-) <-> N-acetyl-L-glutamate(2-) + Ornithine  (cytosol)
   Genes: 553204.6.peg.1943

7. acetylglutamate kinase (ACGK), EC 2.7.2.8
   N-acetyl-L-glutamate(2-) + ATP -> N-acetyl-L-gamma-glutamyl phosphate(3-) + ADP  (cytosol)
   Genes: 553204.6.peg.1942

8. putative succinylornthine synthesis (hypothetical reaction) (HYPSUCORNS)
   Ornithine + Succinate -> Water + N2-Succinyl-L-ornithine  (cytosol)

9. N-succinyl-L-ornithine transcarbamylase (SUCORNTC)
   Carbamoyl phosphate + N2-Succinyl-L-ornithine -> hydrogenphosphate + N-succinyl-L-citrulline  (cytosol)

10. N-succinyl-L-citrulline desuccinylase (spontaneous) (SUCCITRDSs)
   Water + N-succinyl-L-citrulline -> L-citrulline + proton + Succinate  (cytosol)

11. allophanate hydrolase (ALPHNH), EC 3.5.1.54
   Allophanate + Water + 3 proton -> 2 carbon dioxide + 2 Ammonium  (cytosol)
   Genes: g.2252.peg.1934 and g.2252.peg.1813

12. L-Erythro-4-Hydroxyglutamate:2-Oxoglutarate Aminotransferase (EHGLAT), EC 2.6.1.23
   2-Oxoglutarate + erythro-4-hydroxy-L-glutamate(1-) -> 4-hydroxy-2-oxoglutarate(2-) + L-glutamate(1-)  (cytosol)
   Genes: g.2252.peg.1206 or g.2252.peg.1598

13. gamma-glutamyl-gamma aminobutyric acid dehydrogenase (GGGABADr), EC 1.2.1.-
   gamma-glutamyl-gamma-butyraldehyde + Water + Nicotinamide adenine dinucleotide phosphate <-> gamma-glutamyl-gamma aminobutyric acid + 2 proton + Nicotinamide adenine dinucleotide phosphate - reduced  (cytosol)
   Genes: g.2252.peg.1848

14. Gamma-glutamyl-gamma aminobutyric acid dehydrogenase, NAD (GGGABARr)
   gamma-glutamyl-gamma-butyraldehyde + Water + Nicotinamide adenine dinucleotide <-> gamma-glutamyl-gamma aminobutyric acid + 2 proton + Nicotinamide adenine dinucleotide - reduced  (cytosol)
   Genes: g.2252.peg.1848

15. L-ProlineNADP+ 5-oxidoreductase (P5CRyr)
   Nicotinamide adenine dinucleotide phosphate + L-proline <-> 1-Pyrroline-5-carboxylate + 2 proton + Nicotinamide adenine dinucleotide phosphate - reduced  (cytosol)
   Genes: 553204.6.peg.651

16. L-ProlineNAD+ 5-Oxidoreductase (PRO1x), EC 1.5.1.2, 1.5.99.8
   Nicotinamide adenine dinucleotide + L-proline -> 1-Pyrroline-5-carboxylate + 2 proton + Nicotinamide adenine dinucleotide - reduced  (cytosol)
   Genes: g.2252.peg.1307

Genes: g.2252.peg.13, 553204.6.peg.1942, 553204.6.peg.1940, 553204.6.peg.1941, g.2252.peg.1934, g.2252.peg.1813, g.2252.peg.1206, g.2252.peg.1598, 553204.6.peg.1797, g.2252.peg.1848, 553204.6.peg.1800, 553204.6.peg.1943, 553204.6.peg.651, g.2252.peg.1307